480.269 (emmamglass/ProbioticsAndWomensHealth): Glutathione metabolism
Organism: Moraxella catarrhalis
12 reactions and 13 genes.
The model file names no subsystems; reactions are grouped by the subsystem or pathway that their identifiers have in BiGG, VMH, KEGG or MetaCyc, so a group may be only a fragment of its pathway.
Gene identifiers with a prefix, such as ppun:PP4_30960, appear to be sequence matches in KEGG and can belong to other species.

1. S-adenosylmethioninamine:cadaverine 3-aminopropyltransferase (rxn12049_c), EC 2.5.1.16
   Cadaverine + S-Adenosylmethioninamine ⇌ Aminopropylcadaverine + H+ + 5-Methylthioadenosine  (cytosol)
   Genes: ppun:PP4_30960

2. (5-Glutamyl)-peptide:amino-acid 5-glutamyltransferase (rxn11997_c), EC 2.3.2.2
   R-S-Glutathione + H2O ⇌ R-S-Cysteinylglycine + L-Glutamate  (cytosol)
   Genes: nme:NMB1057 or ngk:NGK_0941 or nmw:NMAA_0824

3. Glutathione Gamma-Glutamylaminopeptidase (rxn33431_c), EC 2.3.2.2, 3.4.19.13
   H2O + GSH ⇌ L-Glutamate + Cys-Gly  (cytosol)
   Genes: nme:NMB1057 or ngk:NGK_0941 or nmw:NMAA_0824

4. Gamma-Glutamylcysteine Synthetase (rxn27893_c), EC 6.3.2.2
   ATP + L-Glutamate + L-Cysteine → gamma-Glutamylcysteine + ADP + Phosphate + H+  (cytosol)
   Genes: mct:MCR_0036

5. Glutathione Synthase (rxn27892_c), EC 6.3.2.3
   ATP + Glycine + gamma-Glutamylcysteine → ADP + Phosphate + GSH + H+  (cytosol)
   Genes: mct:MCR_0279

6. Glutathione:L-Amino-Acid 5-Glutamyltransferase (rxn05952_c), EC 2.3.2.2
   L-Amino acid + GSH ⇌ (5-L-Glutamyl)-L-amino acid + Cys-Gly  (cytosol)
   Genes: nme:NMB1057 or ngk:NGK_0941 or nmw:NMAA_0824

7. L-cysteinylglycine dipeptidase (rxn32991_c), EC 3.4.11.1, 3.4.11.2, 3.4.11.23
   Cys-Gly + H2O ⇌ Glycine + L-Cysteine  (cytosol)
   Genes: mcs:DR90_154 or mct:MCR_0206 or mct:MCR_1376

8. Cytosol Aminopeptidase (rxn31689_c), EC 3.4.11.1, 3.4.11.2, 3.4.11.23
   R-S-Cysteinylglycine + H2O ⇌ R-S-Alanine + Glycine  (cytosol)
   Genes: mcs:DR90_154 or mct:MCR_0206 or mct:MCR_1376

9. Glutathione Reductase (Nadph) (rxn32133_c), EC 1.6.4.2, 1.8.1.7
   Oxidized glutathione + NADPH + H+ ⇌ NADP + 2 GSH  (cytosol)
   Genes: mcs:DR90_1640 or llm:llmg_2331

10. gamma-L-Glutamyl-L-cysteinyl-glycine:spermidine ligase (ADP-forming) (rxn01403_c), EC 6.3.1.8, 6.3.1.9
   ATP + GSH + Spermidine → Glutathionylspermidine + ADP + Phosphate + H+  (cytosol)
   Genes: phau:PH4a_10915

11. gamma-L-Glutamyl-L-cysteinyl-glycine:spermidine amidase (rxn01404_c), EC 3.5.1.-, 3.5.1.78
   H2O + Glutathionylspermidine ⇌ GSH + Spermidine  (cytosol)
   Genes: phau:PH4a_10915

12. Isocitrate Dehydrogenase (Nadp+) (rxn33806_c), EC 1.1.1.42
   NADP + Isocitrate → NADPH + CO2 + 2-Oxoglutarate  (cytosol)
   Genes: mcat:MC25239_00350

Genes: mcs:DR90_154, mct:MCR_0206, mct:MCR_1376, ppun:PP4_30960, nme:NMB1057, ngk:NGK_0941, nmw:NMAA_0824, mcs:DR90_1640, llm:llmg_2331, mcat:MC25239_00350, phau:PH4a_10915, mct:MCR_0036, mct:MCR_0279